Pathway: Propanoate metabolism - Bibersteinia trehalosi USDA-ARS-USMARC-192
KEGG pathway bto00640
Organism: Bibersteinia trehalosi USDA-ARS-USMARC-192 (Prokaryotes > Bacteria > other Gammaproteobacteria > Bibersteinia)
Genes are placed on KEGG's reference pathway by orthology. The organism may not use every step.
Class: Metabolism > Carbohydrate metabolism

Reactions:
* Propenoyl-CoA <=> 3-Hydroxypropionyl-CoA. 3-Hydroxypropionyl-CoA <=> Propenoyl-CoA + H2O (R03045, EC 4.2.1.17). Catalysed by 3-hydroxyacyl-CoA dehydrogenase / enoyl-CoA hydratase / 3-hydroxybutyryl-CoA epimerase: WQG_9520.
* 3-Oxopropanoate => Acetyl-CoA. 3-Oxopropanoate + CoA + NAD+ <=> Acetyl-CoA + CO2 + NADH + H+ (R00705, EC 1.2.1.18, 1.2.1.27). Catalysed by malonate-semialdehyde dehydrogenase (acetylating) / methylmalonate-semialdehyde dehydrogenase: WQG_22390.
* 3-Oxopropanoate => Acetyl-CoA. 3-Oxopropanoate + CoA + NADP+ <=> Acetyl-CoA + CO2 + NADPH + H+ (R00706, EC 1.2.1.18). Catalysed by malonate-semialdehyde dehydrogenase (acetylating) / methylmalonate-semialdehyde dehydrogenase: WQG_22390.
* (Z)-But-2-ene-1,2,3-tricarboxylate <=> (2S,3R)-3-Hydroxybutane-1,2,3-tricarboxylate. (2S,3R)-3-Hydroxybutane-1,2,3-tricarboxylate <=> (Z)-But-2-ene-1,2,3-tricarboxylate + H2O (R04425, EC 4.2.1.99). Catalysed by aconitate hydratase 2 / 2-methylisocitrate dehydratase: WQG_12840.
* Propanoyl phosphate <=> Propanoyl-CoA. Propanoyl-CoA + Orthophosphate <=> Propanoyl phosphate + CoA (R00921, EC 2.3.1.8). Catalysed by phosphate acetyltransferase: WQG_11180.
* 2-Oxobutanoate <=> Propanoyl-CoA. 2-Oxobutanoate + CoA <=> Propanoyl-CoA + Formate (R06987, EC 2.3.1.54). Catalysed by formate C-acetyltransferase: WQG_6030.
* Enzyme N6-(dihydrolipoyl)lysine => Enzyme N6-(lipoyl)lysine. Enzyme N6-(dihydrolipoyl)lysine + NAD+ <=> Enzyme N6-(lipoyl)lysine + NADH + H+ (R07618, EC 1.8.1.4). Catalysed by dihydrolipoyl dehydrogenase: WQG_11360.
* Propanoate <=> Propanoyl phosphate. ATP + Propanoate <=> ADP + Propanoyl phosphate (R01353, EC 2.7.2.1). Catalysed by acetate kinase: WQG_11190.
* Acetyl-CoA => Malonyl-CoA. ATP + Acetyl-CoA + HCO3- <=> ADP + Orthophosphate + Malonyl-CoA (R00742, EC 6.4.1.2). Catalysed by acetyl-CoA carboxylase, biotin carboxylase subunit: WQG_4540; acetyl-CoA carboxylase carboxyl transferase subunit alpha: WQG_21250; acetyl-CoA carboxylase carboxyl transferase subunit beta: WQG_10010; acetyl-CoA carboxylase biotin carboxyl carrier protein: WQG_4530.
* (S)-Methylmalonate semialdehyde => Propanoyl-CoA. (S)-Methylmalonate semialdehyde + CoA + NAD+ <=> Propanoyl-CoA + CO2 + NADH + H+ (R00935, EC 1.2.1.27). Catalysed by malonate-semialdehyde dehydrogenase (acetylating) / methylmalonate-semialdehyde dehydrogenase: WQG_22390.
* Succinate <=> Succinyl-CoA. ATP + Succinate + CoA <=> ADP + Orthophosphate + Succinyl-CoA (R00405, EC 6.2.1.5). Catalysed by succinyl-CoA synthetase alpha subunit: WQG_6090; succinyl-CoA synthetase beta subunit: WQG_6080.
